One subsystem of 1287066.3 (emmamglass/Bacterial_Pathogens_GENRE_Database), a genome-scale metabolic model of Enterococcus faecalis DENG1: 24 reactions and 37 genes.
The model file names no subsystems; reactions are grouped by the subsystem or pathway that their identifiers have in BiGG, VMH, KEGG or MetaCyc, so a group may be only a fragment of its pathway.
Identifiers like ndp:E2C04_14660 are KEGG genes, often of other species, which seem to stand in for this genome's matching genes.

reaction | equation | compartment | EC | gene rule | PMID
Urea-1-carboxylate amidohydrolase | Allophanate + H2O + 3 H+ → 2 NH3 + 2 CO2 | cytosol | 3.5.1.54 | ndp:E2C04_14660 | -
L-erythro-4-Hydroxyglutamate:2-oxoglutarate aminotransferase | (2S,4R)-2-amino-4-hydroxypentanedioate + 2-Oxoglutarate ⇌ (2R)-2-hydroxy-4-oxopentanedioate + L-Glutamate | cytosol | 2.6.1.1, 2.6.1.23 | pfu:PF0522 | -
Amino-Acid N-Acetyltransferase | Acetyl-CoA + L-Glutamate → CoA + N-Acetyl-L-glutamate + H+ | cytosol | 2.3.1.1 | strc:AA958_33150 or vbo:CKY39_00080 or dsy:DSY1415 | -
ATP-L-glutamate 5-phosphotransferase | ATP + L-Glutamate ⇌ L-Glutamyl 5-phosphate + ADP | cytosol | 2.7.2.11 | efa:EF0038 | -
Glutamate-5-Semialdehyde Dehydrogenase, Glyoxysome | NADPH + H+ + L-Glutamyl 5-phosphate → L-Glutamate5-semialdehyde + NADP + Phosphate | cytosol | 1.2.1.41 | efd:EFD32_0037 | -
4-Guanidinobutanamide amidohydrolase | 4-Guanidinobutanamide + H2O → 4-Guanidinobutanoate + NH3 | cytosol | 3.5.1.4 | spm:spyM18_2055 or efn:DENG_00786 or efl:EF62_0069 or vei:Veis_0353 or lagg:B0E33_10030 | -
L-Arginine:4-Aminobutanoate Amidinotransferase | L-Arginine + GABA ⇌ 4-Guanidinobutanoate + Ornithine | cytosol | 2.1.4.1 | pmad:BAY61_05430 | -
L-Ornithine Ammonia-Lyase (Cyclizing; L-Proline-Forming) | Ornithine → L-Proline + NH3 | cytosol | 4.3.1.12 | efl:EF62_0501 or efn:DENG_00646 | -
1-pyrroline-5-carboxylate reductase | NADP + L-Proline ⇌ 1-Pyrroline-5-carboxylate + NADPH + 2 H+ | cytosol | 1.5.1.2 | efd:EFD32_0771 or fpla:A4U99_07255 or efn:DENG_02378 | -
1-pyrroline-5-carboxylate reductase | NAD + L-Proline ⇌ NADH + 2 H+ + 1-Pyrroline-5-carboxylate | cytosol | 1.5.1.2 | efd:EFD32_0771 or fpla:A4U99_07255 or efn:DENG_02378 | -
Proline Racemase | L-Proline → D-Proline | cytosol | 5.1.1.4 | hdi:HDIA_0807 | -
Carbamoyl-phosphate:L-ornithine carbamoyltransferase | Ornithine + Carbamoylphosphate → Citrulline + Phosphate + H+ | cytosol | 2.1.3.3 | kcr:Kcr_0501 or stq:Spith_0607 or efa:EF0105 | -
Acetyl-Coa:Putrescine N-Acetyltransferase | Putrescine + Acetyl-CoA → N-Acetylputrescine + CoA + H+ | cytosol | 2.3.1.57 | vsa:VSAL_II0440 or efd:EFD32_0895 or aarg:Aargi30884_21960 or pms:KNP414_04298 or bif:N288_13650 | -
carbamoyl-phosphate:N2-acetyl-L-ornithine carbamoyltransferase | N-Acetylornithine + Carbamoylphosphate → N-Acetyl-L-citrulline + Phosphate + H+ | cytosol | 2.1.3.9 | bpj:B2904_orf2101 | -
HPROa | trans-4-Hydroxy-L-proline + NAD ⇌ 3-Hydroxy-L-1-pyrroline-5-carboxylate + NADH + 2 H+ | cytosol | 1.5.1.2 | efd:EFD32_0771 or fpla:A4U99_07255 or efn:DENG_02378 | -
L-hydroxyproline dehydrogenase (NADP) | NADP + trans-4-Hydroxy-L-proline ⇌ NADPH + 2 H+ + 3-Hydroxy-L-1-pyrroline-5-carboxylate | cytosol | 1.5.1.2 | efd:EFD32_0771 or fpla:A4U99_07255 or efn:DENG_02378 | -
Creatinine iminohydrolase | Creatinine + H2O + H+ ⇌ N-Methylhydantoin + NH3 | cytosol | 3.5.4.1, 3.5.4.21 | goq:ACH46_04845 or ppuu:PputUW4_02333 or pcaf:DSC91_001055 or efn:DENG_00378 | -
N-Methylimidazolidine-2,4-dione amidohydrolase (ATP-hydrolysing) | N-Methylhydantoin + 2 H2O + ATP → N-Carbamoylsarcosine + ADP + Phosphate + 2 H+ | cytosol | 3.5.2.14 | osg:BST96_03970 | -
ARGININE-DEIMINASE-RXN | L-Arginine + H2O → NH3 + Citrulline | cytosol | 3.5.3.6 | efa:EF0104 | -
AGMATINE-DEIMINASE-RXN | Agmatine + H2O → N-Carbamoylputrescine + NH3 | cytosol | 3.5.3.12 | efl:EF62_1120 | -
N4-Acetylaminobutanal:NAD+ oxidoreductase | N4-Acetylaminobutanal + H2O + NAD ⇌ 4-Acetamidobutanoate + NADH + 2 H+ | cytosol | 1.2.1.3 | efl:EF62_0622 | -
4-Aminobutyraldehyde:NAD+ oxidoreductase | 4-Aminobutanal + H2O + NADP ⇌ NADPH + 2 H+ + GABA | cytosol | 1.2.1.3 | efl:EF62_0622 | -
1-pyrroline dehydrogenase | H2O + NAD + 4-Aminobutanal ⇌ NADH + 2 H+ + GABA | cytosol | 1.2.1.-, 1.2.1.19, 1.2.1.3 | efl:EF62_0622 | -
Creatinine amidohydrolase | Creatinine + H2O ⇌ Creatine | cytosol | 3.5.2.10 | crs:FQB35_12790 | -

Genes: ndp:E2C04_14660, strc:AA958_33150, vbo:CKY39_00080, dsy:DSY1415, osg:BST96_03970, pfu:PF0522, efl:EF62_0501, efn:DENG_00646, spm:spyM18_2055, efn:DENG_00786, efl:EF62_0069, vei:Veis_0353, lagg:B0E33_10030, vsa:VSAL_II0440, efd:EFD32_0895, aarg:Aargi30884_21960, pms:KNP414_04298, bif:N288_13650, kcr:Kcr_0501, stq:Spith_0607, efa:EF0105, bpj:B2904_orf2101, efd:EFD32_0771, fpla:A4U99_07255, efn:DENG_02378, goq:ACH46_04845, ppuu:PputUW4_02333, pcaf:DSC91_001055, efn:DENG_00378, efa:EF0104, hdi:HDIA_0807, efl:EF62_1120, efa:EF0038, efd:EFD32_0037, efl:EF62_0622, pmad:BAY61_05430, crs:FQB35_12790

Subsystem: Arginine and proline metabolism